One subsystem of modelseedpy_model_04 (C-CoMP-STC/GEM-mit1002), a genome-scale metabolic model of an organism or community that the file does not name: 9 reactions and 7 genes.
The model file names no subsystems; reactions are grouped by the subsystem or pathway that their identifiers have in BiGG, VMH, KEGG or MetaCyc, so a group may be only a fragment of its pathway.

1. Acetoacetate:CoA ligase (AMP-forming), EC 6.2.1.16
   ATP + CoA + Acetoacetate -> PPi + AMP + H+ + Acetoacetyl-CoA  (cytosol)
   Genes: 2455 or 781 or 3251 or 2279 or 2454 or 2502 or 744

2. 4-Hydroxybutanoate:NAD+ oxidoreductase, EC 1.1.1.61, 1.2.1.16
   NAD + 4-Hydroxybutanoate <-> NADH + H+ + 4-Oxobutanoate  (cytosol)

3. 4-hydroxybutanoate:NADP+ oxidoreductase, EC 1.1.1.-, 1.1.1.co, 1.2.1.16
   NADP + 4-Hydroxybutanoate <-> NADPH + H+ + 4-Oxobutanoate  (cytosol)

4. butanal:NAD+ oxidoreductase (CoA-acylating), EC 1.2.1.10, 1.2.1.57, 1.2.1.87
   NAD + CoA + Butanal <-> NADH + H+ + Butyryl-CoA  (cytosol)

5. butanoyl-CoA:phosphate butanoyltransferase, EC 2.3.1.19
   Phosphate + Butyryl-CoA <-> CoA + Butanoylphosphate  (cytosol)

6. Butanoyl-CoA:acetate CoA-transferase, EC 2.8.3.8
   Acetate + Butyryl-CoA <-> Acetyl-CoA + Butyrate  (cytosol)

7. acetyl-CoA: 4-hydroxybutanoate CoA transferase, EC 2.8.3.-
   Acetyl-CoA + 4-Hydroxybutanoate <-> Acetate + 4-Hydroxybutyryl-CoA  (cytosol)

8. (E)-Glutaconate CoA-transferase, EC 2.8.3.12
   Acetyl-CoA + 2-Hydroxyglutarate <-> Acetate + 2-Hydroxyglutaryl-CoA  (cytosol)

9. Butanoate:CoA ligase (AMP-forming), EC 6.2.1.2, 6.2.1.3
   ATP + CoA + Butyrate -> PPi + AMP + H+ + Butyryl-CoA  (cytosol)

Genes: 2455, 781, 3251, 2279, 2454, 2502, 744

Subsystem: Butanoate metabolism